A KEGG organism pathway
Organism: Anaeromyxobacter sp. K (Prokaryotes > Bacteria > Myxococcota > Anaeromyxobacter)
Projected from a reference pathway through KEGG orthologs, so not all of it need apply to this organism.
Only part of this genome's gene assignments is listed here.

## Reactions
* L-Asparagine => L-Aspartate. L-Asparagine + H2O <=> L-Aspartate + Ammonia (R00485, EC 3.5.1.1). Catalysed by L-asparaginase: AnaeK_1739; L-asparaginase / beta-aspartyl-peptidase: AnaeK_1498.
* 3-Cyano-L-alanine => gamma-Glutamyl-beta-cyanoalanine. 3-Cyano-L-alanine + L-Glutamate <=> gamma-Glutamyl-beta-cyanoalanine + H2O (R03970, EC 2.3.2.2). Catalysed by gamma-glutamyltranspeptidase / glutathione hydrolase: AnaeK_4067.
* 3-Aminopropiononitrile => gamma-Glutamyl-beta-aminopropiononitrile. 3-Aminopropiononitrile + L-Glutamate <=> gamma-Glutamyl-beta-aminopropiononitrile + H2O (R03971, EC 2.3.2.2). Catalysed by gamma-glutamyltranspeptidase / glutathione hydrolase: AnaeK_4067.
* Glycine <=> L-Serine. 5,10-Methylenetetrahydrofolate + Glycine + H2O <=> Tetrahydrofolate + L-Serine (R00945, EC 2.1.2.1). Catalysed by glycine hydroxymethyltransferase: AnaeK_2836.

Name of this pathway: Cyanoamino acid metabolism - Anaeromyxobacter sp. K
KEGG pathway ank00460
Class: Metabolism > Metabolism of other amino acids
